Path2Models BMID000000141411: Tropane, piperidine and pyridine alkaloid biosynthesis
Organism: Thermoplasma volcanium (strain ATCC 51530 / DSM 4299 / JCM 9571 / NBRC 15438 / GSS1)
2 reactions and 2 genes.
The model assigns no subsystems; reactions are grouped by the KEGG pathway of their KEGG reaction, so a group may be only a fragment of its pathway. Arrows are two-way because the pipeline did not curate directions.

1. L-Phenylalanine:2-oxoglutarate aminotransferase (MNXR32168_i), EC 2.6.1.1, 2.6.1.24, 2.6.1.42, 2.6.1.5, 2.6.1.57, 2.6.1.58, 2.6.1.60, 2.6.1.7, 2.6.1.9
   2-oxoglutarate + L-phenylalanine <=> keto-phenylpyruvate + L-glutamate  (intracellular)
   Genes: TVG_RS00400 [TVN0078] or TVG_RS05400 [TVN1005]
   KEGG R00694

2. L-phenylalanine:pyruvate aminotransferase (MNXR8072_i), EC 2.6.1.58
   pyruvate + L-phenylalanine <=> keto-phenylpyruvate + L-alanine zwitterion  (intracellular)
   Genes: TVG_RS00400 [TVN0078] or TVG_RS05400 [TVN1005]
   KEGG R00692

Genes: TVG_RS00400, TVG_RS05400